S31_minglc_871_04-11-2021 (andreas-wagner-uzh/community-assembly-2022): Glycine, serine and threonine metabolism
Organism: an organism or community that the file does not name
9 reactions.
The model file names no subsystems; reactions are grouped by the subsystem or pathway that their identifiers have in BiGG, VMH, KEGG or MetaCyc, so a group may be only a fragment of its pathway.

- L-Serine <-> NH3 + Pyruvate in the cytosol. L-serine ammonia-lyase, no gene assigned.
- S-Adenosyl-L-methionine + Glycine <-> S-Adenosyl-homocysteine + sarcs in the cytosol. S-Adenosyl-L-methionine:glycine methyltransferase, no gene assigned.
- Glycine + Succinyl-CoA -> CoA + CO2 + 5aop in the cytosol. Succinyl-CoA:glycine C-succinyl-transferase(decarboxylating), no gene assigned.
- NAD + hom-L <-> NADH + H+ + aspsa in the cytosol. L-Homoserine:NAD+ oxidoreductase, no gene assigned.
- L-Glutamate + aspsa -> 2-Oxoglutarate + L-2,4-Diaminobutyrate in the cytosol. L-2,4-diaminobutyrate:2-oxoglutarate 4-aminotransferase, no gene assigned.
- L-2,4-Diaminobutyrate <-> CO2 + 1,3-Propanediamine in the cytosol. L-2,4-diaminobutanoate carboxy-lyase, no gene assigned.
- NADP + chol -> NADPH + H+ + betald in the cytosol. rxn12191, no gene assigned.
- Glycine + L-Arginine -> Ornithine + Glycocyamine in the cytosol. L-Arginine:glycine amidinotransferase, no gene assigned.
- S-Adenosyl-L-methionine + Glycocyamine -> S-Adenosyl-homocysteine + Creatine in the cytosol. S-Adenosyl-L-methionine:guanidinoacetate N-methyltransferase, no gene assigned.